# 2-Acyl-sn-glycero-3-phosphoglycerol (N-C16:1) metabolism (SMP0701359)

Organism: Mitsuokella multacida DSM 20544
Category: Metabolite Pathway / Metabolic
Propagated by homology from SMP0653539

## Summary
The metabolism of 1-Acyl-sn-glycero-3-phosphoethanolamine compounds represents a tightly coordinated sequence of biosynthetic and degradative processes that connect lipid metabolism with central carbon pathways such as glycolysis. The pathway typically begins with the formation of glycerol 3-phosphate, generated through the NADPH-dependent reduction of dihydroxyacetone phosphate (DHAP) by glycerol-3-phosphate dehydrogenase, linking the lipid pathway to glycolytic intermediates. This glycerol 3-phosphate then serves as a foundational scaffold for phospholipid biosynthesis. In the first acylation step, glycerol-3-phosphate acyltransferase transfers an acyl group from a corresponding acyl-CoA (such as lauroyl-, myristoyl-, or palmitoyl-CoA) to the sn-1 position, producing a lysophosphatidic acid (LysoPA) species. A second acyl chain, typically unsaturated, is added at the sn-2 position by 1-acylglycerol-3-phosphate O-acyltransferase, forming a fully acylated phosphatidic acid (PA). This PA is then activated by CDP-diglyceride synthetase using cytidine triphosphate (CTP) to yield CDP-diacylglycerol (CDP-DG), a key intermediate in the biosynthesis of phospholipids. Through the action of phosphatidylserine synthase, L-serine is incorporated to form phosphatidylserine (PS), which is subsequently decarboxylated by phosphatidylserine decarboxylase to produce phosphatidylethanolamine (PE). This PE can then undergo N-acylation of its ethanolamine headgroup, catalyzed by phospholipase A1, which transfers an additional acyl group (often saturated) from an acyl-CoA to form 1-Acyl-sn-glycero-3-phosphoethanolamine (N-acyl-PE). At this point, the N-acyl-PE molecule may function as a membrane-associated signaling or structural lipid. However, it can also be routed back into central metabolism. Glycerophosphoryl diester phosphodiesterase hydrolyzes the compound to yield 1-acyl-sn-glycerol 3-phosphate, ethanolamine, and a proton. The liberated ethanolamine is further catabolized by ethanolamine ammonia-lyase, which converts it into acetaldehyde and ammonia. Acetaldehyde is then oxidized by acetaldehyde dehydrogenase in the presence of NAD⁺ and Coenzyme A to form acetyl-CoA, a core metabolic intermediate that feeds directly into the TCA cycle or glycolysis via the acetyl-CoA.